One subsystem of Roseburia intestinalis L1 82 (maitevs/proyecto_redes), a genome-scale metabolic model of Roseburia intestinalis: 8 reactions and 10 genes.
The model file names no subsystems; reactions are grouped by the subsystem or pathway that their identifiers have in BiGG, VMH, KEGG or MetaCyc, so a group may be only a fragment of its pathway.

reaction | equation | compartment | EC | gene rule | PMID
Alanine Racemase | L-alanine <-> D-alanine | cytosol | 5.1.1.1 | 536231.5.3744.peg | -
D-alanine--D-alanine ligase (EC 6.3.2.4) | 2 D-alanine + ATP-energy -> ADP + D-Alanyl-D-alanine + H+ + phosphate | cytosol | - | 536231.5.peg.1114 | -
Asparagine Synthase (Glutamine-Hydrolysing) | L-aspartate + ATP-energy + L-glutamine + H2O -> AMP + L-asparagine + L-glutamate + H+ + Diphosphate | cytosol | 6.3.5.4 | 536231.5.2930_14.peg or 536231.5.543_11.peg | -
L-Asparagine Amidohydrolase / Cyanoamino Acid Metabolism / Nitrogen Metabolism Ec:3.5.1.1 Ec:3.5.1.38 | L-asparagine + H2O -> L-aspartate + Ammonium | cytosol | - | 536231.5.746_16.peg | -
Asparagine synthetase | L-aspartate + ATP-energy + Ammonium -> AMP + L-asparagine + H+ + Diphosphate | cytosol | 6.3.1.1, 6.3.5.4 | 536231.5.1702.peg | -
L-aspartase | L-aspartate -> Fumarate + Ammonium | cytosol | 4.3.1.1 | 536231.5.peg.1427 | -
Aspartate Transaminase | 2-Oxoglutarate + L-aspartate <-> L-glutamate + Oxaloacetate | cytosol | 2.6.1.1 | 536231.5.107.peg or 536231.5.2804.peg | -
L-aspartate oxidase | L-aspartate + H2O + O2 -> Hydrogen peroxide + Ammonium + Oxaloacetate | cytosol | 1.4.3.16, 1.4.3.2 | 536231.5.peg.821 | -

Subsystem: Alanine and Aspartate Metabolism